alpha-Linolenic acid metabolism in Thermaerobacter marianensis (strain ATCC 700841 / DSM 12885 / JCM 10246 / 7p75a)
Subsystem of Path2Models BMID000000140967, a genome-scale metabolic model of Thermaerobacter marianensis (strain ATCC 700841 / DSM 12885 / JCM 10246 / 7p75a). It holds 9 reactions and 11 genes.
The model assigns no subsystems; reactions are grouped by the KEGG pathway of their KEGG reaction, so a group may be only a fragment of its pathway. Arrows are two-way because the pipeline did not curate directions.

reaction | equation | compartment | EC | gene rule | PMID
R07899 | CoA + OPC4-3-ketoacyl-CoA <-> acetyl-CoA(4-) + jasmonoyl-CoA | intracellular | 2.3.1.16 | Tmar_0898 or MetaCyc_GHKT_419_MONOMER or MetaCyc_GHKT_934_MONOMER | -
R07895 | CoA + OPC6-3-ketoacyl-CoA <-> acetyl-CoA(4-) + OPC4-CoA | intracellular | 2.3.1.16 | Tmar_0898 or MetaCyc_GHKT_419_MONOMER or MetaCyc_GHKT_934_MONOMER | -
R07891 | CoA + OPC8-3-ketoacyl-CoA <-> acetyl-CoA(4-) + OPC6-CoA | intracellular | 2.3.1.16 | Tmar_0898 or MetaCyc_GHKT_419_MONOMER or MetaCyc_GHKT_934_MONOMER | -
R07893 | H2O + OPC6-trans-2-enoyl-CoA <-> OPC6-3-hydroxyacyl-CoA | intracellular | 4.2.1.17, 4.2.1.74 | MetaCyc_GHKT_554_MONOMER or MetaCyc_GHKT_1121_MONOMER or MetaCyc_GHKT_1521_MONOMER or MetaCyc_GHKT_1790_MONOMER or MetaCyc_GHKT_1447_MONOMER or MetaCyc_GHKT_2175_MONOMER | -
R07894 | H(+) + NADH(2-) + OPC6-3-ketoacyl-CoA <-> OPC6-3-hydroxyacyl-CoA + NAD(+) | intracellular | 1.1.1.211, 1.1.1.35 | MetaCyc_GHKT_2174_MONOMER or MetaCyc_GHKT_933_MONOMER | -
R07898 | H(+) + NADH(2-) + OPC4-3-ketoacyl-CoA <-> OPC4-3-hydroxyacyl-CoA + NAD(+) | intracellular | 1.1.1.211, 1.1.1.35 | MetaCyc_GHKT_2174_MONOMER or MetaCyc_GHKT_933_MONOMER | -
R07897 | H2O + OPC4-trans-2-enoyl-CoA <-> OPC4-3-hydroxyacyl-CoA | intracellular | 4.2.1.17, 4.2.1.74 | MetaCyc_GHKT_554_MONOMER or MetaCyc_GHKT_1121_MONOMER or MetaCyc_GHKT_1521_MONOMER or MetaCyc_GHKT_1790_MONOMER or MetaCyc_GHKT_1447_MONOMER or MetaCyc_GHKT_2175_MONOMER | -
R07890 | H(+) + NADH(2-) + OPC8-3-ketoacyl-CoA <-> OPC8-3-hydroxyacyl-CoA + NAD(+) | intracellular | 1.1.1.211, 1.1.1.35 | MetaCyc_GHKT_2174_MONOMER or MetaCyc_GHKT_933_MONOMER | -
R07889 | H2O + OPC8-trans-2-enoyl-CoA <-> OPC8-3-hydroxyacyl-CoA | intracellular | 4.2.1.17, 4.2.1.74 | MetaCyc_GHKT_554_MONOMER or MetaCyc_GHKT_1121_MONOMER or MetaCyc_GHKT_1521_MONOMER or MetaCyc_GHKT_1790_MONOMER or MetaCyc_GHKT_1447_MONOMER or MetaCyc_GHKT_2175_MONOMER | -